AGORA2 Enterococcus faecalis ERV68: Nucleotide interconversion
Organism: Enterococcus faecalis ERV68
75 reactions and 56 genes.

1. 2,3-Cyclic UMP 3-nucleotidohydrolase (23PDE2), EC 3.1.4.16
   2,3-cyclic UMP(1-) + H2O -> 3-UMP(2-) + H+  (cytosol)
   Genes: WP_002415846.1 or HMPREF1338_RS05925 or HMPREF1338_RS18795

2. 2,3-Cyclic CMP 3-nucleotidohydrolase (23PDE4), EC 3.1.4.16
   2,3-Cyclic CMP + H2O -> 3-cmp + H+  (cytosol)
   Genes: HMPREF1338_RS05925 or WP_002415846.1 or HMPREF1338_RS18795

3. 2,3-Cyclic AMP 3-nucleotidohydrolase (23PDE7), EC 3.1.4.16
   2,3-Cyclic AMP + H2O -> 3-AMP(2-) + H+  (cytosol)
   Genes: HMPREF1338_RS18795 or HMPREF1338_RS05925 or WP_002415846.1

4. 2,3-Cyclic GMP 3-nucleotidohydrolase (23PDE9), EC 3.1.4.16
   2,3-Cyclic GMP + H2O -> 3-GMP + H+  (cytosol)
   Genes: WP_002415846.1 or HMPREF1338_RS05925 or HMPREF1338_RS18795

5. Adenylate Kinase (ADK1), EC 2.7.4.3
   AMP + ATP <-> 2 ADP  (cytosol)
   Genes: 1134795.3.3038_17.peg

6. Adentylate Kinase (GTP) (ADK3), EC 2.7.4.10, 2.7.4.4
   AMP + GTP <-> ADP + GDP  (cytosol)
   Genes: 1134795.3.3038_17.peg

7. Adenylate Cyclase (ADNCYC), EC 4.6.1.1
   ATP -> 3,5-cyclic AMP(1-) + Diphosphate  (cytosol)
   Genes: (HMPREF1338_RS04130 or WP_002382554.1) or (WP_002382554.1 or HMPREF1338_RS04130)

8. ADPribose Diphosphatase (ADPRDP), EC 3.6.1.13
   ADPribose + H2O -> AMP + 2 H+ + alpha-D-Ribose 5-phosphate  (cytosol)
   Genes: WP_002367189.1 or HMPREF1338_RS08265

9. AMP nucleosidase (AMPN), EC 3.2.2.4
   AMP + H2O -> Adenine + alpha-D-Ribose 5-phosphate  (cytosol)
   Genes: WP_002382658.1

10. adenine deaminase (ADD), EC 3.5.4.2
   Adenine + H2O + H+ -> Hypoxanthine + Ammonium  (cytosol)
   Genes: WP_002382191.1 or HMPREF1338_RS16540

11. Purine-Nucleoside Phosphorylase (Adenosine) (PUNP1), EC 2.4.2.1
   Adenosine + phosphate <-> Adenine + alpha-D-Ribose 1-phosphate  (cytosol)
   Genes: (HMPREF1338_RS19295 or HMPREF1338_RS19290) or (WP_002356180.1 or WP_002359338.1)

12. Purine-Nucleoside Phosphorylase (Xanthosine) (PUNP7), EC 2.4.2.-, 2.4.2.1
   phosphate + xanthosine <-> alpha-D-Ribose 1-phosphate + Xanthine  (cytosol)
   Genes: (HMPREF1338_RS19290 or HMPREF1338_RS19295) or (WP_002359338.1 or WP_002356180.1)

13. 3, 5-Bisphosphate Nucleotidase (BPNT), EC 3.1.3.7, 3.1.3.97
   H2O + adenosine 3,5-bismonophosphate(4-) -> AMP + phosphate  (cytosol)

14. ATPcytidine 5-Phosphotransferase (CYTDK1), EC 2.7.1.213, 2.7.1.48
   ATP + Cytidine -> ADP + CMP + H+  (cytosol)
   Genes: HMPREF1338_RS14480 or WP_002355702.1

15. cytidine kinase (GTP) (CYTDK2), EC 2.7.1.213, 2.7.1.48
   Cytidine + GTP -> CMP + GDP + H+  (cytosol)
   Genes: HMPREF1338_RS14480 or WP_002355702.1

16. Cytidylate Kinase (CMP) (CYTK1), EC 2.7.4.14, 2.7.4.25
   ATP + CMP <-> ADP + CDP  (cytosol)
   Genes: HMPREF1338_RS10750 or WP_002357612.1

17. adenylate kinase (CTP) (ADK5)
   AMP + CTP <-> ADP + CDP  (cytosol)
   Genes: 1134795.3.3038_17.peg

18. Nucleoside-Diphosphate Kinase (ATP:CDP) (NDPK3), EC 2.7.4.6
   ATP + CDP <-> ADP + CTP  (cytosol)
   Genes: HMPREF1338_RS06735 or WP_002383435.1

19. ribonucleoside-triphosphate reductase (CTP) (RNTR3), EC 1.17.4.2
   CTP + Reduced thioredoxin -> dCTP + H2O + Oxidized thioredoxin  (cytosol)
   Genes: HMPREF1338_RS05685

20. adenylate kinase (dCTP) (ADK8)
   AMP + dCTP <-> ADP + dCDP  (cytosol)
   Genes: 1134795.3.3038_17.peg

21. Cytidylate Kinase (dCMP) (CYTK2), EC 2.7.4.13, 2.7.4.14, 2.7.4.25
   ATP + dCMP <-> ADP + dCDP  (cytosol)
   Genes: HMPREF1338_RS10750 or WP_002357612.1

22. Nucleoside-Diphosphate Kinase (ATP:dCDP) (NDPK7), EC 2.7.4.6
   ATP + dCDP <-> ADP + dCTP  (cytosol)
   Genes: HMPREF1338_RS06735 or WP_002383435.1

23. Ribonucleoside-Diphosphate Reductase (CDP) (RNDR3), EC 1.17.4.1
   CDP + Reduced thioredoxin -> dCDP + H2O + Oxidized thioredoxin  (cytosol)
   Genes: HMPREF1338_RS13230 and HMPREF1338_RS13225 and (HMPREF1338_RS13235 or HMPREF1338_RS11015)

24. Deoxyuridine Kinase (ATP:Deoxyuridine) (DURIK1), EC 2.7.1.145, 2.7.1.21
   ATP + Deoxyuridine -> ADP + dUMP + H+  (cytosol)
   Genes: HMPREF1338_RS04505 or WP_002356618.1

25. Thymidylate Synthase (TMDS), EC 2.1.1.45
   dUMP + 5,10-Methylenetetrahydrofolate -> 7,8-Dihydrofolate + dTMP  (cytosol)
   Genes: 1134795.3.1335_20.peg

26. DTMP Kinase (DTMPK), EC 2.7.4.12, 2.7.4.13, 2.7.4.9
   ATP + dTMP -> ADP + dTDP  (cytosol)
   Genes: HMPREF1338_RS05635 or WP_002382493.1

27. adenylate kinase (dTTP) (ADK10)
   AMP + dTTP <-> ADP + dTDP  (cytosol)
   Genes: 1134795.3.3038_17.peg

28. Nucleoside-Diphosphate Kinase (ATP:dTDP) (NDPK4), EC 2.7.4.6
   ATP + dTDP <-> ADP + dTTP  (cytosol)
   Genes: HMPREF1338_RS06735 or WP_002383435.1

29. ATP:dUMP Phosphotransferase (URIDK3), EC 3.2.1.18
   ATP + dUMP <-> ADP + dUDP  (cytosol)
   Genes: (WP_002367148.1 or HMPREF1338_RS07515 or WP_002354915.1 or HMPREF1338_RS04695) or WP_002382493.1

30. adenylate kinase (dUTP) (ADK11)
   AMP + dUTP <-> ADP + dUDP  (cytosol)
   Genes: 1134795.3.3038_17.peg

31. Nucleoside-Diphosphate Kinase (ATP:dUDP) (NDPK6), EC 2.7.4.6
   ATP + dUDP <-> ADP + dUTP  (cytosol)
   Genes: HMPREF1338_RS06735 or WP_002383435.1

32. Deoxyuridine Phosphorylase (DURIPP), EC 2.4.2.1, 2.4.2.2, 2.4.2.3, 2.4.2.4
   Deoxyuridine + phosphate <-> 2-Deoxy-D-ribose 1-phosphate + uracil  (cytosol)
   Genes: (HMPREF1338_RS19295 or HMPREF1338_RS19290) or (HMPREF1338_RS19245 or WP_010714988.1) or (WP_002359338.1 or WP_002356180.1)

33. Inosine hydrolase (INSH), EC 3.2.2.8
   H2O + Inosine -> Hypoxanthine + D-ribose  (cytosol)
   Genes: HMPREF1338_RS04925 or WP_002415914.1

34. Nucleoside-Diphosphate Kinase (ATP:GDP) (NDPK1), EC 2.7.4.6
   ATP + GDP <-> ADP + GTP  (cytosol)
   Genes: HMPREF1338_RS06735 or WP_002383435.1

35. Nucleoside-Diphosphate Kinase (ATP:DIDP) (NDPK10), EC 2.7.4.6
   ATP + dIDP <-> ADP + dITP(4-)  (cytosol)
   Genes: WP_002383435.1

36. Nucleoside-Diphosphate Kinase (ATP:UDP) (NDPK2), EC 2.7.4.6
   ATP + UDP <-> ADP + UTP  (cytosol)
   Genes: 1134795.3.576_16.peg

37. CTP Synthase (NH3) (CTPS1), EC 6.3.4.2
   ATP + Ammonium + UTP -> ADP + CTP + 2 H+ + phosphate  (cytosol)
   Genes: HMPREF1338_RS16145

38. UTPcytidine 5-phosphotransferase (CYTDK4), EC 2.7.1.48
   Cytidine + UTP -> CMP + H+ + UDP  (cytosol)
   Genes: HMPREF1338_RS14480 or WP_002355702.1

39. ribonucleoside-triphosphate reductase (UTP) (RNTR4), EC 1.17.4.2
   Reduced thioredoxin + UTP -> dUTP + H2O + Oxidized thioredoxin  (cytosol)
   Genes: HMPREF1338_RS05685

40. Uridine triphosphate:AMP phosphotransferase (UTPATPT), EC 2.7.4.10
   AMP + UTP <-> ADP + UDP  (cytosol)
   Genes: 1134795.3.3038_17.peg

41. ATP:nucleoside-phosphate phosphotransferase (NPPH)
   ATP + Nucleoside phosphate <-> ADP + Nucleoside diphosphate  (cytosol)
   Genes: HMPREF1338_RS04695 or HMPREF1338_RS07515 or WP_002354915.1 or WP_002367148.1

42. 5-Nucleotidase (AMP) (NTD7), EC 3.1.3.5
   AMP + H2O -> Adenosine + phosphate  (cytosol)
   Genes: HMPREF1338_RS18795 or WP_002415851.1

43. Adenosine Kinase (ADNK1), EC 2.7.1.20, 2.7.1.74
   Adenosine + ATP -> ADP + AMP + H+  (cytosol)
   Genes: HMPREF1338_RS06115 or WP_002390402.1

44. Ribonucleoside-Diphosphate Reductase (ADP) (RNDR1), EC 1.17.4.1
   ADP + Reduced thioredoxin -> dADP + H2O + Oxidized thioredoxin  (cytosol)
   Genes: HMPREF1338_RS13225 and (HMPREF1338_RS11015 or HMPREF1338_RS13235) and HMPREF1338_RS13230

45. adenylate kinase (dATP) (ADK7)
   AMP + dATP <-> ADP + dADP  (cytosol)
   Genes: 1134795.3.3038_17.peg

46. guanylate kinase (GMPdATP) (GK2), EC 2.7.4.8
   dATP + GMP <-> dADP + GDP  (cytosol)
   Genes: WP_002354915.1 or HMPREF1338_RS07515 or HMPREF1338_RS04695 or WP_002367148.1

47. Nucleoside-Diphosphate Kinase (ATP:dADP) (NDPK8), EC 2.7.4.6
   ATP + dADP <-> ADP + dATP  (cytosol)
   Genes: HMPREF1338_RS06735 or WP_002383435.1

48. ATP:AMP Phosphotransferase Ec:2.7.4.11 (r0345)
   ATP + dAMP(2-) <-> ADP + dADP  (cytosol)
   Genes: WP_002356223.1 or HMPREF1338_RS19480

49. Ribonucleoside-Diphosphate Reductase (GDP) (RNDR2), EC 1.17.4.1
   GDP + Reduced thioredoxin -> dGDP + H2O + Oxidized thioredoxin  (cytosol)
   Genes: HMPREF1338_RS13230 and (HMPREF1338_RS11015 or HMPREF1338_RS13235) and HMPREF1338_RS13225

50. adenylate kinase (dGTP) (ADK9)
   AMP + dGTP <-> ADP + dGDP  (cytosol)
   Genes: 1134795.3.3038_17.peg

51. Deoxyguanylate Kinase (dGMP:ATP) (DGK1), EC 2.7.4.12, 2.7.4.13, 2.7.4.8
   ATP + dGMP <-> ADP + dGDP  (cytosol)
   Genes: (WP_002367148.1 or WP_002354915.1 or HMPREF1338_RS07515 or HMPREF1338_RS04695) or (HMPREF1338_RS07515 or WP_002354915.1 or HMPREF1338_RS04695 or WP_002367148.1)

52. Nucleoside-Diphosphate Kinase (ATP:dGDP) (NDPK5), EC 2.7.4.6
   ATP + dGDP <-> ADP + dGTP  (cytosol)
   Genes: HMPREF1338_RS06735 or WP_002383435.1

53. Nucleoside triphosphate tripolyhydrolase (NTPTP1), EC 3.1.5.1
   dGTP + H2O -> Deoxyguanosine + triphosphate(5-)  (cytosol)
   Genes: WP_002357101.1

54. ATP:Deoxyguanosine 5-Phosphotransferase (r0456), EC 2.7.1.113
   ATP + Deoxyguanosine -> ADP + dGMP + H+  (cytosol)
   Genes: ((WP_002355594.1 or HMPREF1338_RS08515) and HMPREF1338_RS08515) or HMPREF1338_RS08515

55. 5-Nucleotidase (dGMP) (NTD8), EC 3.1.3.5, 3.1.3.89
   dGMP + H2O -> Deoxyguanosine + phosphate  (cytosol)
   Genes: HMPREF1338_RS18795 or WP_002415851.1

56. adenylate kinase (Inorganic triphosphate) (ADK2), EC 2.7.4.3
   AMP + triphosphate(5-) <-> ADP + Diphosphate  (cytosol)
   Genes: HMPREF1338_RS19480 or WP_002356223.1

57. Ribonucleoside-Diphosphate Reductase (UDP) (RNDR4), EC 1.17.4.1
   Reduced thioredoxin + UDP -> dUDP + H2O + Oxidized thioredoxin  (cytosol)
   Genes: HMPREF1338_RS13230 and HMPREF1338_RS13225 and (HMPREF1338_RS13235 or HMPREF1338_RS11015)

58. ribonucleoside-triphosphate reductase (ATP) (RNTR1), EC 1.17.4.2
   ATP + Reduced thioredoxin -> dATP + H2O + Oxidized thioredoxin  (cytosol)
   Genes: HMPREF1338_RS05685

59. ribonucleoside-triphosphate reductase (GTP) (RNTR2), EC 1.17.4.2
   GTP + Reduced thioredoxin -> dGTP + H2O + Oxidized thioredoxin  (cytosol)
   Genes: HMPREF1338_RS05685

60. Thymidine Kinase (ATP:Thymidine) (TMDK1), EC 2.7.1.145, 2.7.1.21
   ATP + Thymidine -> ADP + dTMP + H+  (cytosol)
   Genes: HMPREF1338_RS04505 or WP_002356618.1

61. UMP Kinase (UMPK), EC 2.7.4.14, 2.7.4.22, 2.7.4.4
   ATP + UMP <-> ADP + UDP  (cytosol)
   Genes: (WP_002356223.1 or HMPREF1338_RS19480) or (WP_002367148.1 or HMPREF1338_RS07515 or WP_002354915.1 or HMPREF1338_RS04695)

62. Adenylosuccinate Synthase (ADSS), EC 6.3.4.4
   L-aspartate + GTP + IMP -> N6-(1,2-Dicarboxyethyl)-AMP + GDP + 2 H+ + phosphate  (cytosol)
   Genes: 1134795.3.1069.peg

63. ITPcytidine 5-phosphotransferase (CYTDK3), EC 2.7.4.14
   Cytidine + ITP(3-) -> CMP + H+ + IDP(3-)  (cytosol)
   Genes: HMPREF1338_RS10750 or WP_002357612.1

64. Nucleoside-Diphosphate Kinase (ATP:IDP) (NDPK9), EC 2.7.4.6
   ATP + IDP(3-) <-> ADP + ITP(3-)  (cytosol)
   Genes: HMPREF1338_RS06735 or WP_002383435.1

65. Deoxyadenosine Deaminase (DADA), EC 3.5.4.4
   2-deoxyadenosine + H2O + H+ -> Deoxyinosine + Ammonium  (cytosol)
   Genes: HMPREF1338_RS19235 or WP_002356163.1

66. Deoxyadenosine Kinase (DADNK), EC 2.7.1.145, 2.7.1.74, 2.7.1.76
   ATP + 2-deoxyadenosine -> ADP + dAMP(2-) + H+  (cytosol)
   Genes: (HMPREF1338_RS08515 or WP_002355594.1) and HMPREF1338_RS08515

67. 5-Nucleotidase (dAMP) (NTD6), EC 3.1.3.5, 3.1.3.89
   dAMP(2-) + H2O -> 2-deoxyadenosine + phosphate  (cytosol)
   Genes: HMPREF1338_RS18795 or WP_002415851.1

68. Guanylate Kinase (GMP:ATP) (GK1), EC 2.7.4.8
   ATP + GMP <-> ADP + GDP  (cytosol)
   Genes: (WP_002367148.1 or HMPREF1338_RS07515 or WP_002354915.1 or HMPREF1338_RS04695) or (WP_002367148.1 or WP_002354915.1 or HMPREF1338_RS07515 or HMPREF1338_RS04695)

69. GMP Reductase (GMPR), EC 1.7.1.7
   GMP + 2 H+ + NADPH -> IMP + NADP+ + Ammonium  (cytosol)
   Genes: 1134795.3.1994.peg

70. IMP Dehydrogenase (IMPD), EC 1.1.1.205
   H2O + IMP + NAD+ -> H+ + NADH + Xanthosine 5-phosphate  (cytosol)
   Genes: 1134795.3.196_19.peg or 1134795.3.2983_19.peg

71. GMP Synthase (GMPS2), EC 6.3.5.2
   ATP + L-glutamine + H2O + Xanthosine 5-phosphate -> AMP + L-glutamate + GMP + 2 H+ + Diphosphate  (cytosol)
   Genes: 1134795.3.295_17.peg

72. 5-Nucleotidase (GMP) (NTD9), EC 3.1.3.5
   GMP + H2O -> Guanosine + phosphate  (cytosol)
   Genes: WP_002415851.1 or HMPREF1338_RS18795

73. Guanosine ribohydrolase (GNNUC), EC 3.2.2.1
   Guanosine + H2O -> Guanine + D-ribose  (cytosol)
   Genes: HMPREF1338_RS04925

74. 5-Nucleotidase (XMP) (NTD10), EC 3.1.3.5
   H2O + Xanthosine 5-phosphate -> phosphate + xanthosine  (cytosol)
   Genes: WP_002415851.1 or HMPREF1338_RS18795

75. Xanthosine hydrolase (XTSNH), EC 3.2.2.8
   H2O + xanthosine -> D-ribose + Xanthine  (cytosol)
   Genes: HMPREF1338_RS04925

Genes: WP_002415846.1, HMPREF1338_RS05925, HMPREF1338_RS18795, WP_002382191.1, HMPREF1338_RS16540, 1134795.3.3038_17.peg, HMPREF1338_RS19480, WP_002356223.1, HMPREF1338_RS04130, WP_002382554.1, HMPREF1338_RS06115, WP_002390402.1, WP_002367189.1, HMPREF1338_RS08265, 1134795.3.1069.peg, WP_002382658.1, HMPREF1338_RS16145, HMPREF1338_RS14480, WP_002355702.1, HMPREF1338_RS10750, WP_002357612.1, HMPREF1338_RS19235, WP_002356163.1, HMPREF1338_RS08515, WP_002355594.1, WP_002367148.1, WP_002354915.1, HMPREF1338_RS07515, HMPREF1338_RS04695, HMPREF1338_RS05635, WP_002382493.1, HMPREF1338_RS04505, WP_002356618.1, HMPREF1338_RS19295, HMPREF1338_RS19290, HMPREF1338_RS19245, WP_010714988.1, WP_002359338.1, WP_002356180.1, 1134795.3.1994.peg, 1134795.3.295_17.peg, HMPREF1338_RS04925, 1134795.3.196_19.peg, 1134795.3.2983_19.peg, WP_002415914.1, HMPREF1338_RS06735, WP_002383435.1, 1134795.3.576_16.peg, WP_002415851.1, WP_002357101.1, HMPREF1338_RS13225, HMPREF1338_RS11015, HMPREF1338_RS13235, HMPREF1338_RS13230, HMPREF1338_RS05685, 1134795.3.1335_20.peg